A KEGG organism pathway
Organism: Limnohabitans sp. 103DPR2 (Prokaryotes > Bacteria > Betaproteobacteria > Limnohabitans) (part 5 of 7)
Projected from a reference pathway through KEGG orthologs, so not all of it need apply to this organism.

## Further reactions
* 4-Amino-2-methyl-5-(phosphooxymethyl)pyrimidine <=> 4-Amino-5-hydroxymethyl-2-methylpyrimidine diphosphate. ATP + 4-Amino-2-methyl-5-(phosphooxymethyl)pyrimidine <=> ADP + 4-Amino-5-hydroxymethyl-2-methylpyrimidine diphosphate (R04509, EC 2.7.4.7). Catalysed by hydroxymethylpyrimidine/phosphomethylpyrimidine kinase: thiD (L103DPR2_02561).
* Thiamin monophosphate <=> Thiamin diphosphate. ATP + Thiamin monophosphate <=> ADP + Thiamin diphosphate (R00617, EC 2.7.4.16). Catalysed by thiamine-monophosphate kinase: thiL (L103DPR2_00484).
* Demethylmenaquinol <=> Menaquinol. Demethylmenaquinol + S-Adenosyl-L-methionine <=> Menaquinol + S-Adenosyl-L-homocysteine (R09736, EC 2.1.1.163). Catalysed by demethylmenaquinone methyltransferase / 2-methoxy-6-polyprenyl-1,4-benzoquinol methylase: ubiE.
* Cob(II)yrinate a,c diamide <=> Adenosyl cobyrinate a,c diamide. 2 ATP + 2 Cob(II)yrinate a,c diamide + [Reduced NADPH---hemoprotein reductase] <=> 2 Triphosphate + 2 Adenosyl cobyrinate a,c diamide + [Oxidized NADPH---hemoprotein reductase] (R12184, EC 2.5.1.17). Catalysed by cob(I)alamin adenosyltransferase: yvqK (L103DPR2_00313).
* Adenosyl cobyrinate a,c diamide <=> Adenosyl cobyrinate hexaamide. Adenosyl cobyrinate a,c diamide + 4 L-Glutamine + 4 ATP + 4 H2O <=> Adenosyl cobyrinate hexaamide + 4 L-Glutamate + 4 Orthophosphate + 4 ADP (R05225, EC 6.3.5.10). Catalysed by adenosylcobyric acid synthase: cobQ (L103DPR2_02086).
* Adenosyl cobyrinate hexaamide <=> Adenosyl cobinamide. ATP + Adenosyl cobyrinate hexaamide + (R)-1-Aminopropan-2-ol <=> ADP + Orthophosphate + Adenosyl cobinamide (R07302, EC 6.3.1.10). Catalysed by adenosylcobinamide-phosphate synthase: cbiB (L103DPR2_02368).
* Adenosyl cobyrinate hexaamide <=> Adenosyl cobinamide phosphate. Adenosyl cobyrinate hexaamide + D-1-Aminopropan-2-ol O-phosphate + ATP <=> Adenosyl cobinamide phosphate + ADP + Orthophosphate (R06529, EC 6.3.1.10). Catalysed by adenosylcobinamide-phosphate synthase: cbiB.
* trans-3-Hydroxycinnamate <=> trans-2,3-Dihydroxycinnamate. trans-3-Hydroxycinnamate + Oxygen + NADH + H+ <=> trans-2,3-Dihydroxycinnamate + H2O + NAD+ (R06787, EC 1.14.13.127). Catalysed by 3-(3-hydroxy-phenyl)propionate hydroxylase: mhpA_1 (L103DPR2_02457), mhpA_2 (L103DPR2_02630).
* 2-Hydroxy-6-ketononatrienedioate <=> 2-Hydroxy-2,4-pentadienoate. 2-Hydroxy-6-ketononatrienedioate + H2O <=> 2-Hydroxy-2,4-pentadienoate + Fumarate (R06789, EC 3.7.1.14). Catalysed by 2-hydroxy-6-oxonona-2,4-dienedioate hydrolase: mhpC (L103DPR2_02271).
* Coproporphyrin III <=> Fe-coproporphyrin III. Fe-coproporphyrin III + 2 H+ <=> Coproporphyrin III + Fe2+ (R11329, EC 4.99.1.9). Catalysed by protoporphyrin/coproporphyrin ferrochelatase: hemH.
* D-Mannose 6-phosphate <=> D-Mannose 1-phosphate (R01818, EC 5.4.2.8). Catalysed by phosphomannomutase: algC (L103DPR2_01288).
* Pyruvate <=> L-Alanine. L-Alanine + 2-Oxoglutarate <=> Pyruvate + L-Glutamate (R00258, EC 2.6.1.2). Catalysed by alanine-synthesizing transaminase: alaA (L103DPR2_02022).
* Anthraniloyl-CoA <=> 2-Methylquinolin-4-ol. Anthraniloyl-CoA + 2 Malonyl-CoA <=> 2-Methylquinolin-4-ol + 3 CO2 + 3 CoA (R12049, EC 2.3.1.-). Catalysed by acyl carrier protein: acpP (L103DPR2_02430).
* Indoleglycerol phosphate <=> Indole. Indoleglycerol phosphate <=> Indole + D-Glyceraldehyde 3-phosphate (R02340, EC 4.2.1.20). Catalysed by tryptophan synthase alpha chain: trpA; tryptophan synthase beta chain: trpB.
* 2-Dehydropantoate <=> (R)-Pantoate. (R)-Pantoate + NADP+ <=> 2-Dehydropantoate + NADPH + H+ (R02472, EC 1.1.1.169). Catalysed by 2-dehydropantoate 2-reductase: L103DPR2_00432, panE (L103DPR2_02171).
* Acetate <=> Acetyl-CoA. ATP + Acetate + CoA <=> AMP + Diphosphate + Acetyl-CoA (R00235, EC 6.2.1.1). Catalysed by acetyl-CoA synthetase: acsA_3 (L103DPR2_02152), acsA_4 (L103DPR2_02348).
* D-Glucose 1-phosphate <=> UDP-glucose. UTP + D-Glucose 1-phosphate <=> Diphosphate + UDP-glucose (R00289, EC 2.7.7.9). Catalysed by UTP--glucose-1-phosphate uridylyltransferase: gtaB_2 (L103DPR2_02460).
* L-Gulonate <=> L-Gulono-1,4-lactone. L-Gulono-1,4-lactone + H2O <=> L-Gulonate (R02933, EC 3.1.1.17). Catalysed by gluconolactonase: gnl (L103DPR2_01028).
* 2-Amino-3-carboxymuconate semialdehyde <=> 2-Aminomuconate semialdehyde. 2-Amino-3-carboxymuconate semialdehyde <=> 2-Aminomuconate semialdehyde + CO2 (R04323, EC 4.1.1.45). Catalysed by aminocarboxymuconate-semialdehyde decarboxylase: L103DPR2_00956.
* 5,10-Methylenetetrahydrofolate <=> 5-Methyltetrahydrofolate. 5-Methyltetrahydrofolate + NAD+ <=> 5,10-Methylenetetrahydrofolate + NADH + H+ (R07168, EC 1.5.1.54). Catalysed by methylenetetrahydrofolate reductase (NADH): metF (L103DPR2_02824).
* Thiamin monophosphate <=> Thiamine. Thiamin monophosphate + H2O <=> Thiamine + Orthophosphate (R02135, EC 3.1.3.100). Catalysed by ribosome biogenesis GTPase / thiamine phosphate phosphatase: rsgA (L103DPR2_02369).
* 2-trans,6-trans-Farnesal <=> Farnesoic acid. 2-trans,6-trans-Farnesal + NAD+ + H2O <=> Farnesoic acid + NADH + H+ (R08146, EC 1.2.1.3). Catalysed by aldehyde dehydrogenase (NAD+): puuC (L103DPR2_01550).
* 3-Ureidopropionate <=> beta-Alanine. 3-Ureidopropionate + H2O <=> beta-Alanine + CO2 + Ammonia (R00905, EC 3.5.1.6). Catalysed by beta-ureidopropionase / N-carbamoyl-L-amino-acid hydrolase: amaB (L103DPR2_01152).
* (R)-3-Ureidoisobutyrate <=> (R)-3-Amino-2-methylpropanoate. (R)-3-Ureidoisobutyrate + H2O <=> (R)-3-Amino-2-methylpropanoate + CO2 + Ammonia (R04666, EC 3.5.1.6). Catalysed by beta-ureidopropionase / N-carbamoyl-L-amino-acid hydrolase: amaB.
* Naphthalene <=> cis-1,2-Dihydronaphthalene-1,2-diol. Naphthalene + Oxygen + NADH + H+ <=> cis-1,2-Dihydronaphthalene-1,2-diol + NAD+ (R02968, EC 1.14.12.12). Catalysed by naphthalene 1,2-dioxygenase ferredoxin component: ndoA (L103DPR2_01956).
* 5-Hydroxyisourate <=> 5-Hydroxy-2-oxo-4-ureido-2,5-dihydro-1H-imidazole-5-carboxylate. 5-Hydroxyisourate + H2O <=> 5-Hydroxy-2-oxo-4-ureido-2,5-dihydro-1H-imidazole-5-carboxylate (R06601, EC 3.5.2.17). Catalysed by 5-hydroxyisourate hydrolase: pucM (L103DPR2_01155).
* (S)-Allantoin <=> Allantoate. (S)-Allantoin + H2O <=> Allantoate (R02425, EC 3.5.2.5). Catalysed by allantoinase: pgdA (L103DPR2_01153).
* Nicotinate <=> 6-Hydroxynicotinate. Nicotinate + H2O + 2 Ferricytochrome <=> 6-Hydroxynicotinate + 2 Ferrocytochrome + 2 H+ (R09473, EC 1.17.2.1). Catalysed by nicotinate dehydrogenase subunit A: nicA_1 (L103DPR2_00173), nicA_2 (L103DPR2_00692); nicotinate dehydrogenase subunit B: nicB_1 (L103DPR2_00172).
* 2,5-Dihydroxypyridine <=> N-Formylmaleamic acid. 2,5-Dihydroxypyridine + Oxygen <=> N-Formylmaleamic acid (R09125, EC 1.13.11.9). Catalysed by 2,5-dihydroxypyridine 5,6-dioxygenase: nicX (L103DPR2_00582).
* L-Threonine <=> 2-Oxobutanoate. L-Threonine <=> 2-Oxobutanoate + Ammonia (R00996, EC 4.3.1.19). Catalysed by threonine dehydratase: ilvA (L103DPR2_00662).
* S-Adenosyl-L-homocysteine <=> S-Ribosyl-L-homocysteine. S-Adenosyl-L-homocysteine + H2O <=> S-Ribosyl-L-homocysteine + Adenine (R00194, EC 3.2.2.9). Catalysed by adenosylhomocysteine nucleosidase: mtnN.
* L-Tryptophan <=> 7-Chloro-L-tryptophan. L-Tryptophan + FADH2 + Cl- + Oxygen + H+ <=> 7-Chloro-L-tryptophan + FAD + 2 H2O (R09570, EC 1.14.19.9). Catalysed by tryptophan 7-halogenase: prnA (L103DPR2_00071).
* Ammonia <=> L-Glutamine. ATP + L-Glutamate + Ammonia <=> ADP + Orthophosphate + L-Glutamine (R00253, EC 6.3.1.2). Catalysed by glutamine synthetase: glnA_1 (L103DPR2_01222), L103DPR2_01331, glnA_2 (L103DPR2_02722).
* (2R)-3-Sulfolactate <=> 3-Sulfopyruvate. (2R)-3-Sulfolactate + NAD+ <=> 3-Sulfopyruvate + NADH + H+ (R07136, EC 1.1.1.337, 1.1.1.37). Catalysed by malate dehydrogenase: mdh; L-2-hydroxycarboxylate dehydrogenase (NAD+): yjmC (L103DPR2_01654).
* Sedoheptulose 7-phosphate <=> D-glycero-beta-D-manno-Heptose 7-phosphate (R05645, EC 5.3.1.28). Catalysed by D-sedoheptulose 7-phosphate isomerase: gmhA.
* D-glycero-beta-D-manno-Heptose 1,7-bisphosphate <=> D-glycero-beta-D-manno-Heptose 1-phosphate. D-glycero-beta-D-manno-Heptose 1,7-bisphosphate + H2O <=> D-glycero-beta-D-manno-Heptose 1-phosphate + Orthophosphate (R05647, EC 3.1.3.82). Catalysed by D-glycero-D-manno-heptose 1,7-bisphosphate phosphatase: L103DPR2_00039.
* Propanoyl-CoA <=> Propenoyl-CoA. Electron-transferring flavoprotein + Propanoyl-CoA <=> Reduced electron-transferring flavoprotein + Propenoyl-CoA (R04432, EC 1.3.8.1). Catalysed by butyryl-CoA dehydrogenase: mmgC_2.
* 3-Oxopropanoate <=> Acetyl-CoA. 3-Oxopropanoate + CoA + NAD+ <=> Acetyl-CoA + CO2 + NADH + H+ (R00705, EC 1.2.1.18, 1.2.1.27). Catalysed by malonate-semialdehyde dehydrogenase (acetylating) / methylmalonate-semialdehyde dehydrogenase: mmsA (L103DPR2_00341).
* 3-Oxopropanoate <=> Acetyl-CoA. 3-Oxopropanoate + CoA + NADP+ <=> Acetyl-CoA + CO2 + NADPH + H+ (R00706, EC 1.2.1.18). Catalysed by malonate-semialdehyde dehydrogenase (acetylating) / methylmalonate-semialdehyde dehydrogenase: mmsA.
* Acetoacetate <=> (R)-3-Hydroxybutanoate. (R)-3-Hydroxybutanoate + NAD+ <=> Acetoacetate + NADH + H+ (R01361, EC 1.1.1.30). Catalysed by 3-hydroxybutyrate dehydrogenase: bdhA (L103DPR2_02077).
* 1-Dephospho-KDO2-lipid A <=> 1-PEtN-KDO2-lipid A. Phosphatidylethanolamine + 1-Dephospho-KDO2-lipid A <=> Diacylglycerol + 1-PEtN-KDO2-lipid A (R12202, EC 2.7.8.43). Catalysed by lipid A ethanolaminephosphotransferase: eptA (L103DPR2_01460).
* L-Serine <=> Pyruvate. L-Serine <=> Pyruvate + Ammonia (R00220, EC 4.3.1.17, 4.3.1.19). Catalysed by L-serine dehydratase: sdaA (L103DPR2_02649); threonine dehydratase: ilvA.
* 3-Aminopropanal <=> beta-Alanine. 3-Aminopropanal + NAD+ + H2O <=> beta-Alanine + NADH + H+ (R00904, EC 1.2.1.3). Catalysed by aldehyde dehydrogenase (NAD+): puuC.
* CDP-4-dehydro-6-deoxy-D-glucose <=> CDP-4-dehydro-3,6-dideoxy-D-glucose. CDP-4-dehydro-3,6-dideoxy-D-glucose + NAD+ + H2O <=> CDP-4-dehydro-6-deoxy-D-glucose + NADH + H+ (R03391, EC 1.17.1.1). Catalysed by CDP-4-dehydro-6-deoxyglucose reductase, E3: ascD (L103DPR2_02477).
* CDP-4-dehydro-6-deoxy-D-glucose <=> CDP-4-dehydro-3,6-dideoxy-D-glucose. CDP-4-dehydro-3,6-dideoxy-D-glucose + NADP+ + H2O <=> CDP-4-dehydro-6-deoxy-D-glucose + NADPH + H+ (R03392, EC 1.17.1.1). Catalysed by CDP-4-dehydro-6-deoxyglucose reductase, E3: ascD.
* gamma-Carotene <=> 1'-Hydroxy-gamma-carotene. gamma-Carotene + H2O <=> 1'-Hydroxy-gamma-carotene (R07516, EC 4.2.1.131). Catalysed by carotenoid 1,2-hydratase: crtC.
* 1'-Hydroxy-1',2'-dihydro-beta,psi-caroten-4'-one <=> Thiothece-474. 1'-Hydroxy-1',2'-dihydro-beta,psi-caroten-4'-one + S-Adenosyl-L-methionine <=> Thiothece-474 + S-Adenosyl-L-homocysteine (R12753, EC 2.1.1.210). Catalysed by demethylspheroidene O-methyltransferase: crtF.
* 1D-myo-Inositol 3-phosphate <=> myo-Inositol. 1D-myo-Inositol 3-phosphate + H2O <=> myo-Inositol + Orthophosphate (R01187, EC 3.1.3.25). Catalysed by myo-inositol-1(or 4)-monophosphatase: suhB (L103DPR2_01343).
* L-Arginine <=> Agmatine. L-Arginine <=> Agmatine + CO2 (R00566, EC 4.1.1.19). Catalysed by arginine decarboxylase: cadA_1 (L103DPR2_01747).
* N4-Acetylaminobutanal <=> 4-Acetamidobutanoate. N4-Acetylaminobutanal + NAD+ + H2O <=> 4-Acetamidobutanoate + NADH + H+ (R05050, EC 1.2.1.3). Catalysed by aldehyde dehydrogenase (NAD+): puuC.
* 6-Phospho-D-gluconate <=> 2-Dehydro-3-deoxy-6-phospho-D-gluconate. 6-Phospho-D-gluconate <=> 2-Dehydro-3-deoxy-6-phospho-D-gluconate + H2O (R02036, EC 4.2.1.12). Catalysed by phosphogluconate dehydratase: edd (L103DPR2_01303).
* (S)-Malate <=> Pyruvate + CO2. (S)-Malate + NADP+ <=> Pyruvate + CO2 + NADPH + H+ (R00216, EC 1.1.1.40). Catalysed by malate dehydrogenase (oxaloacetate-decarboxylating)(NADP+): maeB (L103DPR2_00254).
* Sulfate <=> Adenylyl sulfate. ATP + Sulfate <=> Diphosphate + Adenylyl sulfate (R00529, EC 2.7.7.4). Catalysed by sulfate adenylyltransferase subunit 1: cysN (L103DPR2_01898); sulfate adenylyltransferase subunit 2: cysD (L103DPR2_01897).
* 3'-Phosphoadenylyl sulfate <=> Sulfite. Thioredoxin + 3'-Phosphoadenylyl sulfate <=> Thioredoxin disulfide + Sulfite + Adenosine 3',5'-bisphosphate (R02021, EC 1.8.4.8). Catalysed by phosphoadenosine phosphosulfate reductase: cysH (L103DPR2_01896).
* Sulfite <=> Hydrogen sulfide. Hydrogen sulfide + 3 NADP+ + 3 H2O <=> Sulfite + 3 NADPH + 3 H+ (R00858, EC 1.8.1.2). Catalysed by sulfite reductase (NADPH) hemoprotein beta-component: sir (L103DPR2_01894).
* UDP-alpha-D-galactose <=> UDP-glucose. UDP-glucose <=> UDP-alpha-D-galactose (R00291, EC 5.1.3.2). Catalysed by UDP-glucose 4-epimerase: galE_2 (L103DPR2_02697).
* 2-Oxo-2,3-dihydrofuran-5-acetate <=> 3-Oxoadipate. 2-Oxo-2,3-dihydrofuran-5-acetate + H2O <=> 3-Oxoadipate (R02991, EC 3.1.1.24). Catalysed by 3-oxoadipate enol-lactonase: catD (L103DPR2_01707).
* 1-Acyl-sn-glycerol 3-phosphate <=> Phosphatidate. Phosphatidate + CoA <=> 1-Acyl-sn-glycerol 3-phosphate + Acyl-CoA (R02241, EC 2.3.1.51). Catalysed by 1-acyl-sn-glycerol-3-phosphate acyltransferase: plsC_1 (L103DPR2_00038), L103DPR2_02553.
* 2,5-Dioxopentanoate <=> 2-Oxoglutarate. 2,5-Dioxopentanoate + NADP+ + H2O <=> 2-Oxoglutarate + NADPH + H+ (R00264, EC 1.2.1.3). Catalysed by aldehyde dehydrogenase (NAD+): puuC.
* (S)-1-Pyrroline-5-carboxylate <=> L-Proline. L-Proline + NAD+ <=> (S)-1-Pyrroline-5-carboxylate + NADH + H+ (R01248, EC 1.5.1.2). Catalysed by pyrroline-5-carboxylate reductase: proC.
* 4-Amino-5-hydroxymethyl-2-methylpyrimidine <=> 4-Amino-2-methyl-5-(phosphooxymethyl)pyrimidine. ATP + 4-Amino-5-hydroxymethyl-2-methylpyrimidine <=> ADP + 4-Amino-2-methyl-5-(phosphooxymethyl)pyrimidine (R03471, EC 2.7.1.49). Catalysed by hydroxymethylpyrimidine/phosphomethylpyrimidine kinase: thiD.
* Succinate semialdehyde <=> Succinate. Succinate semialdehyde + NAD+ + H2O <=> Succinate + NADH + H+ (R00713, EC 1.2.1.16). Catalysed by succinate-semialdehyde dehydrogenase / glutarate-semialdehyde dehydrogenase: gabD.
* Succinate semialdehyde <=> Succinate. Succinate semialdehyde + NADP+ + H2O <=> Succinate + NADPH + H+ (R00714, EC 1.2.1.16, 1.2.1.79). Catalysed by succinate-semialdehyde dehydrogenase / glutarate-semialdehyde dehydrogenase: gabD.
* Prephenate <=> L-Arogenate. Oxaloacetate + L-Arogenate <=> L-Aspartate + Prephenate (R01731, EC 2.6.1.57). Catalysed by aromatic-amino-acid transaminase: tyrB.
* Toluene <=> Benzyl alcohol. Benzyl alcohol + 2 Oxidized ferredoxin + H2O <=> Toluene + Oxygen + 2 Reduced ferredoxin + 2 H+ (R02550, EC 1.14.15.26, 1.14.13.-). Catalysed by toluene monooxygenase electron transfer component: carAd (L103DPR2_00189).
* L-Arogenate <=> L-Phenylalanine. L-Arogenate <=> L-Phenylalanine + H2O + CO2 (R00691, EC 4.2.1.51). Catalysed by chorismate mutase / prephenate dehydratase: pheA.
* D-Arginine <=> 5-Guanidino-2-oxopentanoate. D-Arginine + Acceptor + H2O <=> 5-Guanidino-2-oxopentanoate + Ammonia + Reduced acceptor (R11018, EC 1.4.99.6). Catalysed by D-arginine dehydrogenase: lhgO_1 (L103DPR2_01068).
* Hexadecanoic acid <=> Palmitoyl-CoA. ATP + Hexadecanoic acid + CoA <=> AMP + Palmitoyl-CoA + Diphosphate (R01280, EC 6.2.1.3). Catalysed by long-chain-fatty-acid---CoA ligase: fadD_1 (L103DPR2_00045), L103DPR2_00098, fadD_2 (L103DPR2_00134), L103DPR2_01482.
* Ubiquinone + NADH + H+ => Ubiquinol + NAD+. Ubiquinone + NADH + H+ + 4 H+ <=> Ubiquinol + NAD+ + 4 H+ (R11945, EC 7.1.1.2). Catalysed by NADH-quinone oxidoreductase subunit A: ndhC (L103DPR2_01365); NADH-quinone oxidoreductase subunit B: nuoB (L103DPR2_01366); NADH-quinone oxidoreductase subunit C: nuoC1 (L103DPR2_01367); NADH-quinone oxidoreductase subunit D: nuoD (L103DPR2_01368); NADH-quinone oxidoreductase subunit E: nqo2 (L103DPR2_01369); NADH-quinone oxidoreductase subunit F: nuoF_2 (L103DPR2_01370); NADH-quinone oxidoreductase subunit G: nqo3 (L103DPR2_01371); NADH-quinone oxidoreductase subunit H: nuoH (L103DPR2_01372); NADH-quinone oxidoreductase subunit I: nuoI (L103DPR2_01373); NADH-quinone oxidoreductase subunit J: nuoJ (L103DPR2_01374); NADH-quinone oxidoreductase subunit K: nuoK (L103DPR2_01375); NADH-quinone oxidoreductase subunit L: nuoL (L103DPR2_01376); NADH-quinone oxidoreductase subunit M: nuoM (L103DPR2_01377); NADH-quinone oxidoreductase subunit N: nuoN (L103DPR2_01378).
* D-Ribose 5-phosphate <=> 5-Phospho-alpha-D-ribose 1-diphosphate. ATP + D-Ribose 5-phosphate <=> AMP + 5-Phospho-alpha-D-ribose 1-diphosphate (R01049, EC 2.7.6.1). Catalysed by ribose-phosphate pyrophosphokinase: prs (L103DPR2_00889).
* Thiosulfate <=> Sulfate. Thiosulfate + 5 H2O + 8 Ferricytochrome c <=> 2 Sulfate + 8 Ferrocytochrome c + 10 H+ (R10151). Catalysed by L-cysteine S-thiosulfotransferase: soxA_1 (L103DPR2_01199), soxA_2 (L103DPR2_01510); L-cysteine S-thiosulfotransferase: L103DPR2_01198; S-sulfosulfanyl-L-cysteine sulfohydrolase: yfkN (L103DPR2_01197); sulfane dehydrogenase subunit SoxC: L103DPR2_01203; sulfur-oxidizing protein SoxY: L103DPR2_01201, L103DPR2_01512; sulfur-oxidizing protein SoxZ: L103DPR2_01200, L103DPR2_01511; S-disulfanyl-L-cysteine oxidoreductase SoxD: L103DPR2_01202.
* Salicylate <=> 2,5-Dihydroxybenzoate. Salicylate + NADH + Oxygen + H+ <=> 2,5-Dihydroxybenzoate + NAD+ + H2O (R07709, EC 1.14.13.172). Catalysed by naphthalene 1,2-dioxygenase ferredoxin component: ndoA; salicylate 5-hydroxylase large subunit: nagG_2 (L103DPR2_01958); salicylate 5-hydroxylase small subunit: nagH (L103DPR2_01957).
* Salicylate <=> 2,5-Dihydroxybenzoate. Salicylate + NADPH + Oxygen + H+ <=> 2,5-Dihydroxybenzoate + NADP+ + H2O (R07710, EC 1.14.13.172). Catalysed by naphthalene 1,2-dioxygenase ferredoxin component: ndoA; salicylate 5-hydroxylase large subunit: nagG_2; salicylate 5-hydroxylase small subunit: nagH.
* Hydrogen sulfide <=> Sulfur. Hydrogen sulfide + 2 Ferricytochrome c <=> Sulfur + 2 Ferrocytochrome c + 2 H+ (R09499, EC 1.8.2.3). Catalysed by sulfide dehydrogenase [flavocytochrome c] flavoprotein chain: fccB (L103DPR2_01211); cytochrome subunit of sulfide dehydrogenase: fccA (L103DPR2_01212).
* 2-Oxoadipate <=> Glutaryl-CoA. 2-Oxoadipate + CoA + NAD+ <=> Glutaryl-CoA + CO2 + NADH + H+ (R01933, EC 1.2.1.-). Catalysed by dihydrolipoyl dehydrogenase: lpd, lpdA; 2-oxoglutarate dehydrogenase E2 component (dihydrolipoamide succinyltransferase): sucB.
* Malonyl-[acyl-carrier protein] + Hexadecanoyl-[acp] <=> 3-Oxostearoyl-[acp]. Hexadecanoyl-[acp] + Malonyl-[acyl-carrier protein] <=> 3-Oxostearoyl-[acp] + Acyl-carrier protein + CO2 (R07762, EC 2.3.1.179). Catalysed by 3-oxoacyl-[acyl-carrier-protein] synthase II: fabF.
* 3-Oxostearoyl-[acp] <=> (3R)-3-Hydroxyoctadecanoyl-[acyl-carrier protein]. 3-Oxostearoyl-[acp] + NADPH + H+ <=> (3R)-3-Hydroxyoctadecanoyl-[acyl-carrier protein] + NADP+ (R07763, EC 1.1.1.100). Catalysed by 3-oxoacyl-[acyl-carrier protein] reductase: fabG_1, fabG_2, fabG_6, tsaC1, fabG_10, ywfH.
* (3R)-3-Hydroxyoctadecanoyl-[acyl-carrier protein] <=> (2E)-Octadecenoyl-[acp]. (3R)-3-Hydroxyoctadecanoyl-[acyl-carrier protein] <=> (2E)-Octadecenoyl-[acp] + H2O (R07764, EC 2.3.1.-, 4.2.1.-). Catalysed by 3-hydroxyacyl-[acyl-carrier-protein] dehydratase: fabZ.
* (2E)-Octadecenoyl-[acp] <=> Octadecanoyl-[acyl-carrier protein]. (2E)-Octadecenoyl-[acp] + NADH + H+ <=> Octadecanoyl-[acyl-carrier protein] + NAD+ (R07765, EC 1.3.1.9). Catalysed by enoyl-[acyl-carrier protein] reductase I: fabI; enoyl-[acyl-carrier protein] reductase II: L103DPR2_01483.
* CoA <=> Acyl-carrier protein. CoA + Apo-[acyl-carrier protein] <=> Adenosine 3',5'-bisphosphate + Acyl-carrier protein (R01625, EC 2.7.8.7). Catalysed by holo-[acyl-carrier protein] synthase: acpS (L103DPR2_02420).
* Acetoacetyl-CoA <=> Acetoacetate. Succinyl-CoA + Acetoacetate <=> Succinate + Acetoacetyl-CoA (R00410, EC 2.8.3.5). Catalysed by 3-oxoacid CoA-transferase subunit A: scoA (L103DPR2_02252); 3-oxoacid CoA-transferase subunit B: scoB (L103DPR2_02251).
* Acetoacetyl-CoA <=> Acetoacetate. ATP + Acetoacetate + CoA <=> AMP + Diphosphate + Acetoacetyl-CoA (R01357, EC 6.2.1.16). Catalysed by acetoacetyl-CoA synthetase: acsA_1 (L103DPR2_00314).
* Acetoacetyl-CoA <=> (S)-3-Hydroxybutanoyl-CoA. (S)-3-Hydroxybutanoyl-CoA + NADP+ <=> Acetoacetyl-CoA + NADPH + H+ (R01976, EC 1.1.1.157). Catalysed by 3-hydroxybutyryl-CoA dehydrogenase: mmgB, paaH.
* (R)-3-Hydroxybutanoyl-CoA <=> Poly-beta-hydroxybutyrate. n (R)-3-Hydroxybutanoyl-CoA <=> Poly-beta-hydroxybutyrate + n CoA (R04254, EC 2.3.1.304). Catalysed by poly[(R)-3-hydroxyalkanoate] polymerase subunit PhaC: phbC (L103DPR2_01574).
* Poly-beta-hydroxybutyrate <=> (R)-3-((R)-3-Hydroxybutanoyloxy)butanoate. Poly-beta-hydroxybutyrate + H2O <=> Poly[(R)-3-hydroxybutanoate]x + (R)-3-((R)-3-Hydroxybutanoyloxy)butanoate (R05118, EC 3.1.1.75). Catalysed by poly(3-hydroxybutyrate) depolymerase: L103DPR2_01586.
* 3-Oxopropanoate <=> beta-Alanine. L-Alanine + 3-Oxopropanoate <=> Pyruvate + beta-Alanine (R00907, EC 2.6.1.18). Catalysed by beta-alanine--pyruvate transaminase: L103DPR2_00443.
* Methylmalonate <=> (R)-Methylmalonyl-CoA. Methylmalonate + CoA + ATP <=> (R)-Methylmalonyl-CoA + AMP + Diphosphate (R03383, EC 6.2.1.-). Catalysed by malonyl-CoA/methylmalonyl-CoA synthetase: lcfB_1 (L103DPR2_02108).
* Propanoyl-CoA <=> 2-Methylacetoacetyl-CoA. Propanoyl-CoA + Acetyl-CoA <=> CoA + 2-Methylacetoacetyl-CoA (R00927, EC 2.3.1.16). Catalysed by acetyl-CoA acyltransferase: fadA.
* 2,5-Dichloro-4-oxohex-2-enedioate <=> 2,5-Dichloro-carboxymethylenebut-2-en-4-olide. 2,5-Dichloro-carboxymethylenebut-2-en-4-olide + H2O <=> 2,5-Dichloro-4-oxohex-2-enedioate (R06835, EC 3.1.1.45). Catalysed by carboxymethylenebutenolidase: clcD_1 (L103DPR2_00345), clcD_2 (L103DPR2_02169).
* L-Glutamate <=> L-Glutamine. L-Glutamine + H2O <=> L-Glutamate + Ammonia (R00256, EC 6.3.5.5). Catalysed by carbamoyl-phosphate synthase large subunit: carB; carbamoyl-phosphate synthase small subunit: carA.
* L-Glutamate <=> D-Glutamate (R00260, EC 5.1.1.3). Catalysed by glutamate racemase: murI (L103DPR2_02155).
* 2-Oxoglutarate <=> L-Glutamate. 2 L-Glutamate + NADP+ <=> L-Glutamine + 2-Oxoglutarate + NADPH + H+ (R00114, EC 1.4.1.13). Catalysed by glutamate synthase (NADPH) large chain: gltB_1; glutamate synthase (NADPH) small chain: gltB_2.
* L-Glutamate <=> (S)-1-Pyrroline-5-carboxylate. (S)-1-Pyrroline-5-carboxylate + NAD+ + 2 H2O <=> L-Glutamate + NADH + H+ (R00707, EC 1.2.1.88). Catalysed by RHH-type transcriptional regulator, proline utilization regulon repressor / proline dehydrogenase / delta 1-pyrroline-5-carboxylate dehydrogenase: putA.
* Glyoxylate <=> Glycolate. Glycolate + NADP+ <=> Glyoxylate + NADPH + H+ (R00465, EC 1.1.1.79). Catalysed by glyoxylate/hydroxypyruvate/2-ketogluconate reductase: ghrB_2; glyoxylate/hydroxypyruvate reductase: ghrA.
* L-erythro-4-Hydroxyglutamate <=> L-1-Pyrroline-3-hydroxy-5-carboxylate. L-1-Pyrroline-3-hydroxy-5-carboxylate + NAD+ + 2 H2O <=> L-erythro-4-Hydroxyglutamate + NADH + H+ (R04444, EC 1.2.1.88). Catalysed by RHH-type transcriptional regulator, proline utilization regulon repressor / proline dehydrogenase / delta 1-pyrroline-5-carboxylate dehydrogenase: putA.
* L-erythro-4-Hydroxyglutamate <=> L-1-Pyrroline-3-hydroxy-5-carboxylate. L-1-Pyrroline-3-hydroxy-5-carboxylate + NADP+ + 2 H2O <=> L-erythro-4-Hydroxyglutamate + NADPH + H+ (R04445, EC 1.2.1.88). Catalysed by RHH-type transcriptional regulator, proline utilization regulon repressor / proline dehydrogenase / delta 1-pyrroline-5-carboxylate dehydrogenase: putA.
* L-erythro-4-Hydroxyglutamate <=> L-4-Hydroxyglutamate semialdehyde. L-erythro-4-Hydroxyglutamate + NADH + H+ <=> L-4-Hydroxyglutamate semialdehyde + NAD+ + H2O (R05051, EC 1.2.1.88). Catalysed by RHH-type transcriptional regulator, proline utilization regulon repressor / proline dehydrogenase / delta 1-pyrroline-5-carboxylate dehydrogenase: putA.
* Glyoxylate <=> Glycolate. Glycolate + Acceptor <=> Glyoxylate + Reduced acceptor (R00476, EC 1.1.99.14). Catalysed by glycolate dehydrogenase FAD-linked subunit: L103DPR2_00441; glycolate dehydrogenase FAD-binding subunit: L103DPR2_00333; glycolate dehydrogenase iron-sulfur subunit: lutA.
* L-Serine + Glyoxylate <=> Glycine + Hydroxypyruvate. L-Serine + Pyruvate <=> Hydroxypyruvate + L-Alanine (R00585, EC 2.6.1.51). Catalysed by alanine-glyoxylate transaminase / serine-glyoxylate transaminase / serine-pyruvate transaminase: L103DPR2_01971.
* Glycine <=> L-Threonine. L-Threonine <=> Glycine + Acetaldehyde (R00751, EC 4.1.2.48). Catalysed by threonine aldolase: ltaA (L103DPR2_00488).
* L-Aspartate <=> D-Aspartate (R00491, EC 5.1.1.13). Catalysed by aspartate racemase: racX (L103DPR2_02625).
* Pyruvate <=> (S)-Lactate. (S)-Lactate + 2 Ferricytochrome c <=> Pyruvate + 2 Ferrocytochrome c + 2 H+ (R00196, EC 1.1.2.3). Catalysed by L-lactate dehydrogenase (cytochrome): lldD (L103DPR2_02451).
* Acetate <=> Acetyl adenylate. ATP + Acetate <=> Diphosphate + Acetyl adenylate (R00316, EC 6.2.1.1). Catalysed by acetyl-CoA synthetase: acsA_3, acsA_4.
* Acetyl adenylate <=> Acetyl-CoA. Acetyl adenylate + CoA <=> AMP + Acetyl-CoA (R00236, EC 6.2.1.1). Catalysed by acetyl-CoA synthetase: acsA_3, acsA_4.
* Acetaldehyde <=> Acetate. Acetaldehyde + NAD+ + H2O <=> Acetate + NADH + H+ (R00710, EC 1.2.1.3). Catalysed by aldehyde dehydrogenase (NAD+): puuC.
* Phosphonoacetaldehyde <=> Phosphonoacetate. Phosphonoacetaldehyde + NAD+ + H2O <=> Phosphonoacetate + NADH + H+ (R04251, EC 1.2.1.-). Catalysed by phosphonoacetaldehyde dehydrogenase: safD (L103DPR2_01229).
* Phosphonoacetate <=> Acetate. Phosphonoacetate + H2O <=> Acetate + Orthophosphate (R00318, EC 3.11.1.2). Catalysed by phosphonoacetate hydrolase: phnA (L103DPR2_01228).
* Pyruvate <=> (R)-Lactate. (R)-Lactate + 2 Ferricytochrome c <=> Pyruvate + 2 Ferrocytochrome c + 2 H+ (R00197, EC 1.1.2.4). Catalysed by D-lactate dehydrogenase (cytochrome): L103DPR2_00312.
* Pyruvate <=> Acetyl-CoA. Pyruvate + CoA + NAD+ <=> Acetyl-CoA + CO2 + NADH + H+ (R00209, EC 1.2.1.104). Catalysed by pyruvate dehydrogenase E1 component: aceE (L103DPR2_01853); dihydrolipoyl dehydrogenase: lpd, lpdA; pyruvate dehydrogenase E2 component (dihydrolipoyllysine-residue acetyltransferase): aceF (L103DPR2_01852).
* Pyruvate <=> L-Cysteine. L-Cysteine + H2O <=> Hydrogen sulfide + Pyruvate + Ammonia (R00782, EC 4.4.1.13). Catalysed by cysteine-S-conjugate beta-lyase: metC.
* L-Cystine <=> Thiocysteine. L-Cystine + H2O <=> Pyruvate + Ammonia + Thiocysteine (R02408, EC 4.4.1.13). Catalysed by cysteine-S-conjugate beta-lyase: metC.
* D-Alanine <=> D-Alanyl-D-alanine. ATP + 2 D-Alanine <=> ADP + Orthophosphate + D-Alanyl-D-alanine (R01150, EC 6.3.2.4). Catalysed by D-alanine-D-alanine ligase: ddlB (L103DPR2_02750).
* Pyruvate <=> Mercaptopyruvate. Mercaptopyruvate + Thioredoxin <=> Hydrogen sulfide + Pyruvate + Thioredoxin disulfide (R03105, EC 2.8.1.2). Catalysed by thiosulfate/3-mercaptopyruvate sulfurtransferase: sseA (L103DPR2_01235).
* D-Cysteine <=> Pyruvate. D-Cysteine + H2O <=> Hydrogen sulfide + Ammonia + Pyruvate (R01874, EC 4.4.1.15). Catalysed by D-cysteine desulfhydrase: cuyA (L103DPR2_00607).
* L-Cysteine + [Enzyme]-cysteine <=> [Enzyme]-S-sulfanylcysteine. [Enzyme]-cysteine + L-Cysteine <=> [Enzyme]-S-sulfanylcysteine + L-Alanine (R07460, EC 2.8.1.7). Catalysed by cysteine desulfurase: iscS (L103DPR2_01590).
* Phosphoenolpyruvate <=> Pyruvate. Nucleoside triphosphate + Pyruvate <=> NDP + Phosphoenolpyruvate (R02320, EC 2.7.1.40). Catalysed by pyruvate kinase: pykA.
* 2-Oxoglutarate <=> Succinyl-CoA. 2-Oxoglutarate + CoA + NAD+ <=> Succinyl-CoA + CO2 + NADH + H+ (R08549, EC 1.2.1.105). Catalysed by 2-oxoglutarate dehydrogenase E1 component: sucA; dihydrolipoyl dehydrogenase: lpd, lpdA; 2-oxoglutarate dehydrogenase E2 component (dihydrolipoamide succinyltransferase): sucB.
* Succinate semialdehyde <=> 2,4-Dihydroxyhept-2-enedioate. Succinate semialdehyde + Pyruvate <=> 2,4-Dihydroxyhept-2-enedioate (R01647, EC 4.1.2.52). Catalysed by 4-hydroxy-2-oxoheptanedioate aldolase: bphF (L103DPR2_00430), hpcH (L103DPR2_02532).
* 4-Hydroxybutanoic acid <=> Succinate semialdehyde. 4-Hydroxybutanoic acid + NAD+ <=> Succinate semialdehyde + NADH + H+ (R01644, EC 1.1.1.61). Catalysed by 4-hydroxybutyrate dehydrogenase: dhaT_2 (L103DPR2_01788).
* 2-Hydroxy-2,4-pentadienoate <=> 2-Hydroxy-6-oxonona-2,4-diene-1,9-dioate. 2-Hydroxy-2,4-pentadienoate + Succinate <=> 2-Hydroxy-6-oxonona-2,4-diene-1,9-dioate + H2O (R02603, EC 3.7.1.14). Catalysed by 2-hydroxy-6-oxonona-2,4-dienedioate hydrolase: mhpC.
* 2-Methylpropanoyl-CoA <=> 2-Methylprop-2-enoyl-CoA. 2-Methylpropanoyl-CoA + Acceptor <=> 2-Methylprop-2-enoyl-CoA + Reduced acceptor (R02661, EC 1.3.8.1, 1.3.8.7). Catalysed by butyryl-CoA dehydrogenase: mmgC_2; acyl-CoA dehydrogenase: mmgC_1, acdA_2, acrC_2, bbsG.
* 2-Methylprop-2-enoyl-CoA <=> (S)-3-Hydroxyisobutyryl-CoA. 2-Methylprop-2-enoyl-CoA + H2O <=> (S)-3-Hydroxyisobutyryl-CoA (R04224, EC 4.2.1.17). Catalysed by enoyl-CoA hydratase: echA8_2.
* (S)-Methylmalonate semialdehyde <=> Propanoyl-CoA. (S)-Methylmalonate semialdehyde + CoA + NAD+ <=> Propanoyl-CoA + CO2 + NADH + H+ (R00935, EC 1.2.1.27). Catalysed by malonate-semialdehyde dehydrogenase (acetylating) / methylmalonate-semialdehyde dehydrogenase: mmsA.
* (S)-Methylmalonate semialdehyde <=> Methylmalonate. (S)-Methylmalonate semialdehyde + NAD+ + H2O <=> Methylmalonate + NADH + H+ (R03869, EC 1.2.1.3). Catalysed by aldehyde dehydrogenase (NAD+): puuC.
* (S)-Methylmalonate semialdehyde <=> L-3-Aminoisobutanoate. L-Alanine + (S)-Methylmalonate semialdehyde <=> Pyruvate + L-3-Aminoisobutanoate (R04187, EC 2.6.1.18). Catalysed by beta-alanine--pyruvate transaminase: L103DPR2_00443.
* D-Phenylalanine <=> Phenylpyruvate. D-Phenylalanine + H2O + Quinone <=> Phenylpyruvate + Ammonia + Hydroquinone (R01374, EC 1.4.5.1). Catalysed by D-amino-acid dehydrogenase: dadA_1 (L103DPR2_00862), dadA_2 (L103DPR2_01030), dadA_4 (L103DPR2_02703).
* Phenylpyruvate <=> 2-Hydroxyphenylacetate. Phenylpyruvate + Oxygen <=> 2-Hydroxyphenylacetate + CO2 (R01372, EC 1.13.11.27). Catalysed by 4-hydroxyphenylpyruvate dioxygenase: hpd_1, hpd_2.
* 2-Phenylacetamide <=> Phenylacetic acid. 2-Phenylacetamide + H2O <=> Phenylacetic acid + Ammonia (R02540, EC 3.5.1.4). Catalysed by amidase: aam_1 (L103DPR2_01070), aam_2 (L103DPR2_01269).
* 2,5-Dihydroxybenzoate <=> Maleylpyruvate. 2,5-Dihydroxybenzoate + Oxygen <=> Maleylpyruvate (R02656, EC 1.13.11.4). Catalysed by gentisate 1,2-dioxygenase: nagI (L103DPR2_00110).

Name of this pathway: Metabolic pathways - Limnohabitans sp. 103DPR2
KEGG pathway lim01100
